One subsystem of ModelinRefCondition_oaa_c (bgoli/cbmpy-dev), a genome-scale metabolic model of an organism or community that the file does not name: 67 reactions.
The model file names no subsystems; reactions are grouped by the subsystem or pathway that their identifiers have in BiGG, VMH, KEGG or MetaCyc, so a group may be only a fragment of its pathway.

- ATP + Thiamin -> ADP + H+ + Thiamin monophosphate in the cytosol. thiamine kinase (EC 2.7.1.89), no gene assigned.
- L-Glutamine + chorismate -> L-Glutamate + 4-amino-4-deoxychorismate in the cytosol. 4-amino-4-deoxychorismate synthase (EC 2.6.1.85), no gene assigned.
- 4-amino-4-deoxychorismate -> H+ + Pyruvate + 4-Aminobenzoate in the cytosol. 4-aminobenzoate synthase (EC 4.1.3.38), no gene assigned.
- H+ + Pyruvate + Glyceraldehyde 3-phosphate -> CO2 + 1-deoxy-D-xylulose 5-phosphate in the cytosol. 1-deoxy-D-xylulose 5-phosphate synthase (EC 2.2.1.7), no gene assigned.
- ATP + L-Cysteine + 1-deoxy-D-xylulose 5-phosphate + L-Tyrosine -> H+ + CO2 + H2O + Diphosphate + AMP + L-Alanine + 4-Hydroxy-benzyl alcohol + 4-Methyl-5-(2-phosphoethyl)-thiazole in the cytosol. thiazole phosphate synthesis, no gene assigned.
- H+ + 4-Methyl-5-(2-phosphoethyl)-thiazole + 2-Methyl-4-amino-5-hydroxymethylpyrimidine diphosphate -> Diphosphate + Thiamin monophosphate in the cytosol. thiamine-phosphate diphosphorylase (EC 2.5.1.3), no gene assigned.
- H+ + L-Alanine + Pimeloyl-CoA <-> CO2 + CoA + 8-Amino-7-oxononanoate in the cytosol. 8-amino-7-oxononanoate synthase (EC 2.3.1.47), no gene assigned.
- NAD+ + 1-deoxy-D-xylulose 5-phosphate + O-Phospho-4-hydroxy-L-threonine -> H+ + NADH + CO2 + 2 H2O + Phosphate + Pyridoxine 5'-phosphate in the cytosol. Pyridoxine 5'-phosphate synthase, no gene assigned.
- H+ + NADPH + 1-deoxy-D-xylulose 5-phosphate -> NADP+ + 2-C-methyl-D-erythritol 4-phosphate in the cytosol. 1-deoxy-D-xylulose reductoisomerase (EC 1.1.1.267), no gene assigned.
- H+ + CTP + 2-C-methyl-D-erythritol 4-phosphate -> Diphosphate + 4-(cytidine 5'-diphospho)-2-C-methyl-D-erythritol in the cytosol. 2-C-methyl-D-erythritol 4-phosphate cytidylyltransferase (EC 2.7.7.60), no gene assigned.
- ATP + 4-(cytidine 5'-diphospho)-2-C-methyl-D-erythritol -> ADP + H+ + 2-phospho-4-(cytidine 5'-diphospho)-2-C-methyl-D-erythritol in the cytosol. 4-(cytidine 5'-diphospho)-2-C-methyl-D-erythritol kinase (EC 2.7.1.148), no gene assigned.
- 2-phospho-4-(cytidine 5'-diphospho)-2-C-methyl-D-erythritol -> CMP + 2-C-methyl-D-erythritol 2,4-cyclodiphosphate in the cytosol. 2-C-methyl-D-erythritol 2,4-cyclodiphosphate synthase (EC 4.6.1.12), no gene assigned.
- ATP + L-Glutamate + tRNA (Glu) -> Diphosphate + AMP + L-Glutamyl-tRNA(Glu) in the cytosol. Glutamyl-tRNA synthetase (EC 6.1.1, 6.1.1.17, 6.1.1.24), no gene assigned.
- H+ + NADPH + L-Glutamyl-tRNA(Glu) -> NADP+ + L-Glutamate 1-semialdehyde + tRNA (Glu) in the cytosol. glutamyl-tRNA reductase (EC 1.2.1.70), no gene assigned.
- ATP + L-Glutamate + L-Cysteine -> ADP + H+ + Phosphate + gamma-L-Glutamyl-L-cysteine in the cytosol. gamma-glutamylcysteine synthetase (EC 6.3.2.2), no gene assigned.
- ATP + Glycine + gamma-L-Glutamyl-L-cysteine -> ADP + H+ + Phosphate + Reduced glutathione in the cytosol. glutathione synthetase (EC 6.3.2.3), no gene assigned.
- ATP + L-Glutamate + Dihydropteroate -> ADP + H+ + Phosphate + 7,8-Dihydrofolate in the cytosol. dihydrofolate synthase (EC 6.3.2.12, 6.3.2.17), no gene assigned.
- H+ + NADPH + 7,8-Dihydrofolate <-> NADP+ + 5,6,7,8-Tetrahydrofolate in the cytosol. dihydrofolate reductase (EC 1.5.1.3), no gene assigned.
- H+ + L-Aspartate -> CO2 + beta-Alanine in the cytosol. aspartate 1-decarboxylase (EC 4.1.1.11, 4.1.1.15), no gene assigned.
- ATP + beta-Alanine + (R)-Pantoate -> H+ + Diphosphate + AMP + (R)-Pantothenate in the cytosol. pantothenate synthase (EC 6.3.2.1), no gene assigned.
- ATP + (R)-Pantothenate -> ADP + H+ + D-4'-Phosphopantothenate in the cytosol. pantothenate kinase (EC 2.7.1.33), no gene assigned.
- ATP + Dephospho-CoA -> ADP + H+ + CoA in the cytosol. dephospho-CoA kinase (EC 2.7.1.24), no gene assigned.
- chorismate <-> Isochorismate in the cytosol. isochorismate synthase (EC 5.4.4.2), no gene assigned.
- Isochorismate + Succinate semialdehyde-thiamin diphosphate anion -> Pyruvate + Thiamine diphosphate + 2-Succinyl-6-hydroxy-2,4-cyclohexadiene-1-carboxylate in the cytosol. 2-succinyl-6-hydroxy-2,4-cyclohexadiene 1-carboxylate synthase, no gene assigned.
- 2-Succinyl-6-hydroxy-2,4-cyclohexadiene-1-carboxylate -> H2O + o-Succinylbenzoate in the cytosol. O-succinylbenzoate-CoA synthase (EC 4.2.1.113), no gene assigned.
- ATP + CoA + o-Succinylbenzoate -> Diphosphate + AMP + O-Succinylbenzoyl-CoA in the cytosol. o-succinylbenzoate-CoA ligase (EC 6.2.1.26), no gene assigned.
- O-Succinylbenzoyl-CoA -> CoA + 1,4-Dihydroxy-2-naphthoate in the cytosol. naphthoate synthase (EC 4.1.3.36), no gene assigned.
- H+ + 2-Oxoglutarate + Thiamine diphosphate -> CO2 + Succinate semialdehyde-thiamin diphosphate anion in the cytosol. 2-oxoglutarate decarboxylase (EC 4.1.1.71), no gene assigned.
- ATP + H+ + NMN -> NAD+ + Diphosphate in the cytosol. nicotinamide-nucleotide adenylyltransferase (EC 2.7.7.1, 2.7.7.18), no gene assigned.
- S-Adenosyl-L-methionine + Dethiobiotin + Sulfur -> H+ + Biotin + 5'-Deoxyadenosine + L-Methionine in the cytosol. Biotin synthase (EC 2.8.1.6), no gene assigned.
- Isopentenyl diphosphate <-> Dimethylallyl diphosphate in the cytosol. isopentenyl-diphosphate D-isomerase (EC 5.3.3.2), no gene assigned.
- Dimethylallyl diphosphate + Isopentenyl diphosphate -> Diphosphate + Geranyl diphosphate in the cytosol. dimethylallyltranstransferase (EC 2.5.1.1), no gene assigned.
- Isopentenyl diphosphate + Geranyl diphosphate -> Diphosphate + Farnesyl diphosphate in the cytosol. geranyltranstransferase (EC 2.5.1.10), no gene assigned.
- H2O + Protoheme + Farnesyl diphosphate -> Diphosphate + Heme O in the cytosol. Heme O synthase (EC 2.5.1.-), no gene assigned.
- H2O + Heme O -> 4 H+ + Heme A in the cytosol. Heme A synthase (EC 1.3), no gene assigned.
- H+ + Adenosyl cobinamide phosphate + GTP -> Adenosine-GDP-cobinamide + Diphosphate in the cytosol. Adenosyl cobinamide phosphate guanyltransferase (EC 2.7.7.62), no gene assigned.
- Adenosine-GDP-cobinamide + N1-(alpha-D-ribosyl)-5,6-dimethylbenzimidazole -> H+ + Adenosylcobalamin + GMP in the cytosol. Adenosylcobalamin 5'-phosphate synthase (EC 2.7.8.26), no gene assigned.
- NAD+ + H2O -> H+ + ADPribose + Nicotinamide in the cytosol. NAD nucleosidase (EC 3.2.2.5, 3.2.2.6, 3.5.1.-), no gene assigned.
- O2 + L-Aspartate -> H+ + Hydrogen peroxide + Iminoaspartate in the cytosol. L-aspartate oxidase (EC 1.4.3.16), no gene assigned.
- Iminoaspartate + Dihydroxyacetone phosphate -> 2 H2O + Phosphate + Quinolinate in the cytosol. quinolinate synthase (EC 2.5.1.72), no gene assigned.
- 2 H+ + 5-Phospho-alpha-D-ribose 1-diphosphate + Quinolinate -> CO2 + Diphosphate + Nicotinate D-ribonucleotide in the cytosol. nicotinate-nucleotide diphosphorylase (carboxylating) (EC 2.4.2.19), no gene assigned.
- H+ + NADPH + 5-Amino-6-(5'-phosphoribosylamino)uracil -> NADP+ + 5-Amino-6-(5'-phosphoribitylamino)uracil in the cytosol. 5-amino-6-(5-phosphoribosylamino)uracil reductase (EC 1.1.1.193), no gene assigned.
- H2O + 5-Amino-6-(5'-phosphoribitylamino)uracil -> Phosphate + 4-(1-D-Ribitylamino)-5-aminouracil in the cytosol. pyrimidine phosphatase (EC 3.1.3.-, 3.1.3.104), no gene assigned.
- 3,4-dihydroxy-2-butanone 4-phosphate + 4-(1-D-Ribitylamino)-5-aminouracil -> 2 H2O + Phosphate + 6,7-Dimethyl-8-(1-D-ribityl)lumazine in the cytosol. riboflavin synthase (EC 2.5.1.78, 2.5.1.9), no gene assigned.
- 2 6,7-Dimethyl-8-(1-D-ribityl)lumazine -> Riboflavin + 4-(1-D-Ribitylamino)-5-aminouracil in the cytosol. riboflavin synthase(b) (EC 2.5.1.9), no gene assigned.
- ATP + Riboflavin -> ADP + H+ + FMN in the cytosol. riboflavin kinase (EC 2.7.1.26), no gene assigned.
- ATP + H+ + FMN -> Diphosphate + FAD in the cytosol. FMN adenylyltransferase (EC 2.7.7.2), no gene assigned.
- D-Ribulose 5-phosphate -> H+ + 3,4-dihydroxy-2-butanone 4-phosphate + Formate in the cytosol. 3,4-Dihydroxy-2-butanone-4-phosphate synthase (EC 4.1.99.12), no gene assigned.
- H+ + N-((R)-4-Phosphopantothenoyl)-L-cysteine -> CO2 + Pantetheine 4'-phosphate in the cytosol. phosphopantothenoylcysteine decarboxylase (EC 4.1.1.36), no gene assigned.
- H2O + 3-Methyl-2-oxobutanoate + 5,10-Methylenetetrahydrofolate -> 5,6,7,8-Tetrahydrofolate + 2-Dehydropantoate in the cytosol. 3-methyl-2-oxobutanoate hydroxymethyltransferase (EC 2.1.2.11), no gene assigned.
- H+ + NADPH + 2-Dehydropantoate -> NADP+ + (R)-Pantoate in the cytosol. 2-dehydropantoate 2-reductase (EC 1.1.1.169), no gene assigned.
- 2 5-Amino-4-oxopentanoate -> H+ + 2 H2O + Porphobilinogen in the cytosol. porphobilinogen synthase (EC 4.2.1.24), no gene assigned.
- H2O + 4 Porphobilinogen -> 4 Ammonium + Hydroxymethylbilane in the cytosol. hydroxymethylbilane synthase (EC 2.5.1.61, 4.3.1.8), no gene assigned.
- Hydroxymethylbilane -> H2O + Uroporphyrinogen III in the cytosol. uroporphyrinogen-III synthase (EC 4.2.1.75), no gene assigned.
- 2 S-Adenosyl-L-methionine + Uroporphyrinogen III -> H+ + 2 S-Adenosyl-L-homocysteine + dihydrosirohydrochlorin in the cytosol. uroporphyrinogen methyltransferase (EC 2.1.1.107), no gene assigned.
- 4 H+ + Uroporphyrinogen III -> 4 CO2 + Coproporphyrinogen III in the cytosol. uroporphyrinogen decarboxylase (uroporphyrinogen III) (EC 4.1.1.37), no gene assigned.
- 2 H+ + O2 + Coproporphyrinogen III -> 2 CO2 + 2 H2O + Protoporphyrinogen IX in the cytosol. coproporphyrinogen oxidase (O2 required) (EC 1.3.3.3), no gene assigned.
- 1.5 O2 + Protoporphyrinogen IX -> 3 H2O + Protoporphyrin in the cytosol. protoporphyrinogen oxidase (aerobic) (EC 1.3.3.4), no gene assigned.
- Fe2+ + Protoporphyrin -> 2 H+ + Protoheme in the cytosol. Ferrochelatase (EC 4.99.1.1), no gene assigned.
- 2 S-Adenosyl-L-methionine + Coproporphyrinogen III -> 2 CO2 + 2 5'-Deoxyadenosine + 2 L-Methionine + Protoporphyrinogen IX in the cytosol. Oxygen Independent coproporphyrinogen-III oxidase (EC 1.3.98.3, 1.3.99.22), no gene assigned.
- O2 + H2O + Pyridoxamine 5'-phosphate -> Ammonium + Hydrogen peroxide + Pyridoxal 5'-phosphate in the cytosol. pyridoxamine 5'-phosphate oxidase (EC 1.4.3.5), no gene assigned.
- H+ + 3-Octaprenyl-4-hydroxybenzoate -> CO2 + 2-Octaprenylphenol in the cytosol. Octaprenyl-hydroxybenzoate decarboxylase (EC 4.1.1.98), no gene assigned.
- ATP + NAD+ -> ADP + H+ + NADP+ in the cytosol. NAD kinase (EC 2.7.1.23), no gene assigned.
- 4 ATP + 4 H2O + Adenosyl cobyrinate diamide + 4 L-Glutamine -> 4 ADP + 4 H+ + 4 Phosphate + 4 L-Glutamate + Adenosyl cobyrinate hexaamide, Adenosylcobyric acid in the cytosol. adenosylcobyric acid synthase (glutamine-hydrolysing) (EC 6.3.5.10), no gene assigned.
- H2O + GTP -> H+ + Formate + 2-Amino-4-hydroxy-6-(erythro-1,2,3-trihydroxypropyl)dihydropteridine triphosphate in the cytosol. GTP cyclohydrolase I (EC 3.5.4.16), no gene assigned.
- H2O + 2-Amino-4-hydroxy-6-(erythro-1,2,3-trihydroxypropyl)dihydropteridine triphosphate -> H+ + Diphosphate + Dihydroneopterin monophosphate in the cytosol. Dihydroneopterin triphosphate pyrophosphatase (EC 3.6.1.67), no gene assigned.
- H2O + Dihydroneopterin monophosphate -> Phosphate + Dihydroneopterin in the cytosol. Dihydroneopterin monophosphate dephosphorylase (EC 3.6.1, 3.6.1.-), no gene assigned.

Subsystem: Cofactor and Prosthetic Group Biosynthesis